A KEGG organism pathway
Organism: Flavobacterium psychrophilum 950106-1/1 (Prokaryotes > Bacteria > Bacteroidota > Flavobacterium)
Genes are placed on KEGG's reference pathway by orthology. The organism may not use every step.

## Genes
  IB65_02485: anthranilate synthase [K01657; EC 4.1.3.27]
  IB65_02480: anthranilate synthase subunit II [K01658; EC 4.1.3.27]
  IB65_08560: AMP-dependent synthetase [K01897; EC 6.2.1.3]
  IB65_10180: riboflavin biosynthesis protein RibD [K11752; EC 3.5.4.26, 1.1.1.193]
  IB65_00425: hypothetical protein [K11031]
  IB65_09505: membrane protein [K03217]
  IB65_02565: preprotein translocase subunit SecD [K12257]
  IB65_05530: preprotein translocase subunit SecE [K03073]
  IB65_09960: preprotein translocase subunit SecG [K03075]
  IB65_06225: preprotein translocase subunit SecY [K03076]
  IB65_02600: preprotein translocase subunit YajC [K03210]
  secA (IB65_02840): preprotein translocase subunit SecA [K03070; EC 7.4.2.8]
  IB65_06770: cell division protein FtsY [K03110]
  IB65_07000: signal recognition particle [K03106; EC 3.6.5.4]

Name of this pathway: Quorum sensing - Flavobacterium psychrophilum 950106-1/1
KEGG pathway fpq02024
Class: Cellular Processes > Cellular community - prokaryotes
